Protein modification in Homo sapiens
Subsystem of blankName (saracardoso/Metabolic_Models), a genome-scale metabolic model of Homo sapiens. It holds 8 reactions and 205 genes.

- [protein]-omega-N-(ADP-D-ribosyl)-L-arginine + H2O -> [protein]-L-arginine + ADP-ribose in the cytosol. MAR07624 (EC 3.2.2.19), encoded by ADPRH. KEGG R07626; MetaNetX MNXR111228. Closed in the default model.
- [protein]-L-arginine + H2O -> [protein]-L-citrulline + NH4+ in the cytosol. MAR07622 (EC 3.5.3.15), encoded by PADI2 or PADI3 or PADI1 or PADI4 or PADI6. KEGG R02621; MetaNetX MNXR107622. Closed in the default model.
- [protein]-L-citrulline + H2O -> [protein] + citrulline in the cytosol. MAR09735, no gene assigned. Closed in the default model.
- [protein] + asparagine -> [protein]-L-asparagine + H2O in the cytosol. MAR07282, no gene assigned.
- [protein] + arginine -> [protein]-L-arginine + H2O in the cytosol. MAR07621, no gene assigned. Closed in the default model.
- H2O + N(omega)-(ADP-D-ribosyl)-L-arginine -> ADP-ribose + arginine in the cytosol. MAR07626 (EC 3.2.2.19), encoded by ADPRH. KEGG R01886; MetaNetX MNXR107218. Closed in the default model.
- [protein]-L-tyrosine + ATP -> [protein]-tyrosine-phosphate + ADP + H+ in the cytosol. MAR07617 (EC 2.7.10.1, 2.7.10.2, 2.7.12.1, 2.7.12.2), encoded by (ERBB2 and EGFR) or (MAP2K2 and MAP2K1) or (PTK2B and EPHA1 and LCK) or (FLT4 and KDR) or FGR or MATK or DYRK4 or BTK or FYN or CLK1 or INSRR or MUSK or MAP2K3 or EPHA3 or ROS1 or STYK1 or TNK2 or LTK or ERBB3 or MAP2K4 or TIE1 or FGFR2 or FGFR3 or TESK2 or EPHA8 or TXK or MAP2K7 or FGFR1 or EPHA6 or TYRO3 or JAK2 or ABL1 or PTK6 or HCK or BMX or FLT1 or CSK or DYRK1B or TYK2 or JAK3 or MET or EPHB6 or TESK1 or MAP2K6 or FRK or PTK7 or TTK or CLK4 or ITK or PDGFRB or ZAP70 or EPHA4 or TEK or FLT3 or SRMS or DYRK2 or EPHB2 or PDGFRA or EPHA7 or TEC or BLK or MAP2K5 or IGF1R or NTRK3 or LMTK3 or EPHA2 or ABL2 or DYRK3 or EPHA5 or NTRK2 or FER or MERTK or EPHB1 or KIT or DYRK1A or FGFR4 or JAK1 or DDR2 or RYK or MST1R or LMTK2 or SYK or RET or AXL or SPRYD3 or PBK or ROR2 or PTK2 or ALK or INSR or PEAK1 or TNK1 or YES1 or CLK2 or ERBB4 or CLK3 or FES or CSF1R or EPHB3 or EPHA10 or ROR1 or EPHB4 or SRC or NTRK1 or DDR1 or INSL3 or LYN or PRAG1. KEGG R02584; MetaNetX MNXR107595. Closed in the default model.
- [protein]-tyrosine-phosphate + H2O -> [protein]-L-tyrosine + Pi in the cytosol. MAR07618 (EC 3.1.3.48), encoded by PTPRN or PTPRU or EYA2 or PTPN3 or PTPN21 or PTPN18 or PTPN23 or CDC14A or DUSP13B or PTPRH or PTPRC or CDC14B or DUSP12 or SSH1 or PTPN4 or MTMR3 or CDKN3 or CDC25B or EYA1 or PTPRS or PTPRZ1 or DUSP3 or PTPMT1 or PTPN5 or DUSP16 or PTPN6 or PTP4A1 or EYA4 or EPM2A or DUSP22 or DNAJC6 or DUSP1 or DUSP4 or PTPRB or PTPN12 or STYXL1 or DUSP9 or PTPRE or PTPRA or DUSP26 or PTPN22 or DUSP5 or DUSP6 or SSH2 or PTPRF or DUSP10 or ACP1 or PTPN7 or DUSP11 or PTPRG or PTPRJ or DUSP15 or PTPRO or PTPN14 or PTPRK or PTPRR or PTPRD or PTPRN2 or DUSP2 or PTPDC1 or EYA3 or CDC25C or DUSP23 or DUSP19 or PTPN13 or CDC25A or DUSP7 or DUSP18 or PTPN9 or FRMPD2 or SSH3 or PTPRM or PTPN2 or PTPN11 or PTP4A2 or PTP4A3 or DUSP8 or DUSP28 or DUSP29 or DUSP21 or PTPRT or PTPN1 or STYXL2 or CHMP4A or TPTE or DUSP14. KEGG R02585; MetaNetX MNXR107596. Closed in the default model.